Exchange and demand reactions in an organism or community that the file does not name
Subsystem of Thioalkalivibrio_SEED_model (Leosair/MetNet), a genome-scale metabolic model of an organism or community that the file does not name. It holds 73 reactions.

Boundary reactions, extracellular_0, both ways: H+; Fumarate; Succinate; Pb; L-alanylglycine; ala-L-Thr-L; ala-L-glu-L; Salicin; Cd2+; GLUM; D-Fructose; Glycerol-3-phosphate; H2O; L-Glutamate; Na+; Cu2+; D-Mannitol; Cys-Gly; NH3; Maltose; Gly-Met; Zn2+; Palmitate; L-Histidine; ala-L-asp-L; Sucrose; Dulcose; Gly-Phe; Spermidine; N-Acetyl-D-glucosamine; L-Alanine; Butyro-betaine; Gly-Cys; Ursin; Putrescine; Gly-Gln; Amylotriose; Sorbitol; D-Alanine; L-Aspartate; Mg; D-Mannose; BET; Gly-Tyr; Sulfate; fe3; Myristic acid; ARSENOBETAINE; Hg2+; Ala-Leu; gly-asp-L; D-Glucose; Phosphate; TRHL; crotonobetaine; gly-pro-L; Maltohexaose; Gly-Leu; BIOT; Mn2+; O2; gly-glu-L; Ala-Gln; met-L-ala-L; gly-asn-L; ocdca; Ala-His; Thiamin; L-Lysine; CO2.
Boundary reactions, cytosol_0, both ways: glycogen(n-1); S-Adenosyl-4-methylthio-2-oxobutanoate; Biomass.